Naphthalene degradation - Bacillus subtilis XF-1
KEGG pathway bsx00626
Organism: Bacillus subtilis XF-1 (Prokaryotes > Bacteria > Bacilli > Bacillus)
The steps and any description are KEGG's general ones. This genome's genes are matched to them by orthology.
Class: Metabolism > Xenobiotics biodegradation and metabolism

Reactions
1-Hydroxymethylnaphthalene => 1-Naphthaldehyde. 1-Hydroxymethylnaphthalene + NAD+ <=> 1-Naphthaldehyde + NADH + H+ (R06917, EC 1.1.1.1). Catalysed by S-(hydroxymethyl)glutathione dehydrogenase / alcohol dehydrogenase: adhB (C663_2530).
(2-Naphthyl)methanol => 2-Naphthaldehyde. (2-Naphthyl)methanol + NAD+ <=> 2-Naphthaldehyde + NADH + H+ (R06927, EC 1.1.1.1). Catalysed by S-(hydroxymethyl)glutathione dehydrogenase / alcohol dehydrogenase: adhB.
